# Metabolic pathways - Sulfitobacter albidus (part 4 of 7)
KEGG pathway sual01100
Organism: Sulfitobacter albidus (Prokaryotes > Bacteria > Alphaproteobacteria > Sulfitobacter)
Genes are placed on KEGG's reference pathway by orthology. The organism may not use every step.

Shikimate pathway, phosphoenolpyruvate + erythrose-4P => chorismate (module M00022, partly present):
3) 3-Dehydroquinate <=> 3-Dehydroshikimate. 3-Dehydroquinate <=> 3-Dehydroshikimate + H2O (R03084, EC 4.2.1.10). Catalysed by 3-dehydroquinate dehydratase II: aroQ (KDD17_06810).
4) 3-Dehydroshikimate <=> Shikimate. Shikimate + NADP+ <=> 3-Dehydroshikimate + NADPH + H+ (R02413, EC 1.1.1.25). Catalysed by shikimate dehydrogenase: KDD17_14895.
5) Shikimate <=> Shikimate 3-phosphate. ATP + Shikimate <=> ADP + Shikimate 3-phosphate (R02412, EC 2.7.1.71). Catalysed by shikimate kinase: KDD17_06005.
6) Shikimate 3-phosphate <=> 5-O-(1-Carboxyvinyl)-3-phosphoshikimate. Phosphoenolpyruvate + Shikimate 3-phosphate <=> Orthophosphate + 5-O-(1-Carboxyvinyl)-3-phosphoshikimate (R03460, EC 2.5.1.19). Catalysed by 3-phosphoshikimate 1-carboxyvinyltransferase: aroA (KDD17_10470).
7) 5-O-(1-Carboxyvinyl)-3-phosphoshikimate <=> Chorismate. 5-O-(1-Carboxyvinyl)-3-phosphoshikimate <=> Chorismate + Orthophosphate (R01714, EC 4.2.3.5). Catalysed by chorismate synthase: aroC (KDD17_14190).

Formaldehyde assimilation, serine pathway (module M00346, partly present):
1) Glycine <=> L-Serine. Reaction R00945 (KDD17_10945), as in step 1 of module M00140.
2) L-Serine <=> Hydroxypyruvate. Reaction R00588. No gene is listed for this step.
3) Hydroxypyruvate <=> D-Glycerate. D-Glycerate + NAD+ <=> Hydroxypyruvate + NADH + H+ (R01388, EC 1.1.1.26, 1.1.1.81). Catalysed by glyoxylate reductase: KDD17_01790; glyoxylate/hydroxypyruvate reductase: KDD17_00570.
4) D-Glycerate <=> 2-Phospho-D-glycerate. D-Glycerate + ATP <=> 2-Phospho-D-glycerate + ADP (R08572, EC 2.7.1.165). Catalysed by glycerate 2-kinase: KDD17_13205.
5) 2-Phospho-D-glycerate <=> Phosphoenolpyruvate. Reaction R00658 (eno), as in step 9 of module M00001.
6) Phosphoenolpyruvate <=> Oxaloacetate. Reaction R00345. No gene is listed for this step.
7) Oxaloacetate <=> (S)-Malate. Reaction R00342 (mdh), as in step 10 of module M00009.
8) (S)-Malate <=> L-Malyl-CoA. Reaction R01256. No gene is listed for this step.
9) L-Malyl-CoA <=> Glyoxylate. Reaction R00473 (KDD17_13110), as in step 10 of module M00373.
10) Glyoxylate <=> Glycine. Reaction R00588. No gene is listed for this step.

De novo pyrimidine biosynthesis, glutamine (+ PRPP) => UMP (module M00051, partly present):
1) L-Glutamine <=> Carbamoyl phosphate. 2 ATP + L-Glutamine + HCO3- + H2O <=> 2 ADP + Orthophosphate + L-Glutamate + Carbamoyl phosphate (R00575, EC 6.3.5.5). Catalysed by carbamoyl-phosphate synthase small subunit: carA (KDD17_04020).
2) Carbamoyl phosphate <=> N-Carbamoyl-L-aspartate. Carbamoyl phosphate + L-Aspartate <=> Orthophosphate + N-Carbamoyl-L-aspartate (R01397, EC 2.1.3.2). Catalysed by aspartate carbamoyltransferase catalytic subunit: KDD17_11570.
3) N-Carbamoyl-L-aspartate <=> (S)-Dihydroorotate. (S)-Dihydroorotate + H2O <=> N-Carbamoyl-L-aspartate (R01993, EC 3.5.2.3). Catalysed by dihydroorotase: pyrC (KDD17_08045), pyrC (KDD17_11590).
4) (S)-Dihydroorotate <=> Orotate. (S)-Dihydroorotate + Quinone <=> Orotate + Hydroquinone (R01868, EC 1.3.5.2). Catalysed by dihydroorotate dehydrogenase: KDD17_10760.
5) Orotate + 5-Phospho-alpha-D-ribose 1-diphosphate <=> Orotidine 5'-phosphate. Orotidine 5'-phosphate + Diphosphate <=> Orotate + 5-Phospho-alpha-D-ribose 1-diphosphate (R01870, EC 2.4.2.10). Catalysed by orotate phosphoribosyltransferase: KDD17_08050.
6) Orotidine 5'-phosphate <=> UMP. Orotidine 5'-phosphate <=> UMP + CO2 (R00965, EC 4.1.1.23). Catalysed by orotidine-5'-phosphate decarboxylase: pyrF (KDD17_00235).

Leucine degradation, leucine => acetoacetate + acetyl-CoA (module M00036, partly present):
1) L-Leucine <=> 4-Methyl-2-oxopentanoate. L-Leucine + 2-Oxoglutarate <=> 4-Methyl-2-oxopentanoate + L-Glutamate (R01090, EC 2.6.1.42). Catalysed by branched-chain amino acid aminotransferase: KDD17_02320, KDD17_14215, KDD17_15705.
2) 4-Methyl-2-oxopentanoate + Enzyme N6-(lipoyl)lysine => [Dihydrolipoyllysine-residue (2-methylpropanoyl)transferase] S-(3-methylbutanoyl)dihydrolipoyllysine. Reaction R07601 then R07602. No gene is listed for this step.
3) [Dihydrolipoyllysine-residue (2-methylpropanoyl)transferase] S-(3-methylbutanoyl)dihydrolipoyllysine <=> 3-Methylbutanoyl-CoA + Enzyme N6-(dihydrolipoyl)lysine. Reaction R04097. No gene is listed for this step.
4) Enzyme N6-(dihydrolipoyl)lysine <=> Enzyme N6-(lipoyl)lysine. Reaction R07618 (lpdA), as in step 6 of module M00009.
5) From the product of step 3: 3-Methylbutanoyl-CoA <=> 3-Methylcrotonyl-CoA. 3-Methylbutanoyl-CoA + FAD <=> 3-Methylcrotonyl-CoA + FADH2 (R04095, EC 1.3.8.4, 1.3.8.7). Catalysed by acyl-CoA dehydrogenase: KDD17_13825, KDD17_17815; isovaleryl-CoA dehydrogenase: KDD17_08390.
6) 3-Methylcrotonyl-CoA <=> 3-Methylglutaconyl-CoA. ATP + 3-Methylcrotonyl-CoA + HCO3- <=> ADP + Orthophosphate + 3-Methylglutaconyl-CoA (R04138, EC 6.4.1.4). Catalysed by 3-methylcrotonyl-CoA carboxylase alpha subunit: KDD17_08365; 3-methylcrotonyl-CoA carboxylase beta subunit: KDD17_08375.
7) 3-Methylglutaconyl-CoA <=> (S)-3-Hydroxy-3-methylglutaryl-CoA. (S)-3-Hydroxy-3-methylglutaryl-CoA <=> 3-Methylglutaconyl-CoA + H2O (R02085, EC 4.2.1.18). Catalysed by methylglutaconyl-CoA hydratase: KDD17_08350.
8) (S)-3-Hydroxy-3-methylglutaryl-CoA <=> Acetoacetate. (S)-3-Hydroxy-3-methylglutaryl-CoA <=> Acetyl-CoA + Acetoacetate (R01360, EC 4.1.3.4). Catalysed by hydroxymethylglutaryl-CoA lyase: KDD17_08355.

C5 isoprenoid biosynthesis, non-mevalonate pathway (module M00096, partly present):
1) D-Glyceraldehyde 3-phosphate + Pyruvate <=> 1-Deoxy-D-xylulose 5-phosphate. Pyruvate + D-Glyceraldehyde 3-phosphate <=> 1-Deoxy-D-xylulose 5-phosphate + CO2 (R05636, EC 2.2.1.7). Catalysed by 1-deoxy-D-xylulose-5-phosphate synthase: dxs (KDD17_14240), dxs (KDD17_18405).
2) 1-Deoxy-D-xylulose 5-phosphate <=> 2-C-Methyl-D-erythritol 4-phosphate. Reaction R05688. No gene is listed for this step.
3) 2-C-Methyl-D-erythritol 4-phosphate <=> 4-(Cytidine 5'-diphospho)-2-C-methyl-D-erythritol. 2-C-Methyl-D-erythritol 4-phosphate + CTP <=> 4-(Cytidine 5'-diphospho)-2-C-methyl-D-erythritol + Diphosphate (R05633, EC 2.7.7.60). Catalysed by 2-C-methyl-D-erythritol 4-phosphate cytidylyltransferase / 2-C-methyl-D-erythritol 2,4-cyclodiphosphate synthase: KDD17_06530.
4) 4-(Cytidine 5'-diphospho)-2-C-methyl-D-erythritol <=> 2-Phospho-4-(cytidine 5'-diphospho)-2-C-methyl-D-erythritol. 4-(Cytidine 5'-diphospho)-2-C-methyl-D-erythritol + ATP <=> 2-Phospho-4-(cytidine 5'-diphospho)-2-C-methyl-D-erythritol + ADP (R05634, EC 2.7.1.148). Catalysed by 4-diphosphocytidyl-2-C-methyl-D-erythritol kinase: KDD17_11405.
5) 2-Phospho-4-(cytidine 5'-diphospho)-2-C-methyl-D-erythritol <=> 2-C-Methyl-D-erythritol 2,4-cyclodiphosphate. 2-Phospho-4-(cytidine 5'-diphospho)-2-C-methyl-D-erythritol <=> 2-C-Methyl-D-erythritol 2,4-cyclodiphosphate + CMP (R05637, EC 4.6.1.12). Catalysed by 2-C-methyl-D-erythritol 4-phosphate cytidylyltransferase / 2-C-methyl-D-erythritol 2,4-cyclodiphosphate synthase: KDD17_06530.
6) 2-C-Methyl-D-erythritol 2,4-cyclodiphosphate <=> 1-Hydroxy-2-methyl-2-butenyl 4-diphosphate. Reaction R08689 or R10859. No gene is listed for this step.
7) 1-Hydroxy-2-methyl-2-butenyl 4-diphosphate <=> Isopentenyl diphosphate. 1-Hydroxy-2-methyl-2-butenyl 4-diphosphate + 2 Reduced ferredoxin + 2 H+ <=> Isopentenyl diphosphate + 2 Oxidized ferredoxin + H2O (R05884, EC 1.17.7.4). Catalysed by 4-hydroxy-3-methylbut-2-en-1-yl diphosphate reductase: ispH (KDD17_12495).
8) Isopentenyl diphosphate <=> Dimethylallyl diphosphate (R01123, EC 5.3.3.2). Catalysed by isopentenyl-diphosphate Delta-isomerase: idi (KDD17_18415).

Pyrimidine deoxyribonucleotide biosynthesis, UDP => dTTP (module M00938, partly present):
1) UDP <=> dUDP. Reaction R02018 (KDD17_01955, KDD17_07795), as in step 7 of module M00053.
2) dUDP <=> dUTP. Reaction R02331 (ndk), as in step 8 of module M00053.
3) dUTP <=> dUMP. dUTP + H2O <=> dUMP + Diphosphate (R02100, EC 3.6.1.23). Catalysed by dUTP diphosphatase: dut (KDD17_00555).
4) dUMP <=> dTMP. 5,10-Methylenetetrahydrofolate + dUMP + NADPH + H+ <=> Tetrahydrofolate + dTMP + NADP+ (R06613, EC 2.1.1.148). Catalysed by thymidylate synthase (FAD): KDD17_03490.
5) dTMP <=> dTDP. ATP + dTMP <=> ADP + dTDP (R02094, EC 2.7.4.9). Catalysed by dTMP kinase: tmk (KDD17_04740).
6) dTDP <=> dTTP. ATP + dTDP <=> ADP + dTTP (R02093, EC 2.7.4.6). Catalysed by nucleoside-diphosphate kinase: ndk.

Tyrosine degradation, tyrosine => homogentisate (module M00044, partly present):
1) L-Tyrosine <=> 3-(4-Hydroxyphenyl)pyruvate. L-Tyrosine + 2-Oxoglutarate <=> 3-(4-Hydroxyphenyl)pyruvate + L-Glutamate (R00734, EC 2.6.1.1, 2.6.1.9). Catalysed by aspartate aminotransferase: KDD17_03440, KDD17_17065; aspartate aminotransferase: KDD17_13500; histidinol-phosphate aminotransferase: KDD17_09645, KDD17_11330.
2) 3-(4-Hydroxyphenyl)pyruvate <=> Homogentisate. 3-(4-Hydroxyphenyl)pyruvate + Oxygen <=> Homogentisate + CO2 (R02521, EC 1.13.11.27). Catalysed by 4-hydroxyphenylpyruvate dioxygenase: hppD (KDD17_08945).
3) Homogentisate <=> 4-Maleylacetoacetate. Homogentisate + Oxygen <=> 4-Maleylacetoacetate (R02519, EC 1.13.11.5). Catalysed by homogentisate 1,2-dioxygenase: hmgA (KDD17_16930).
4) 4-Maleylacetoacetate <=> 4-Fumarylacetoacetate (R03181, EC 5.2.1.2). Catalysed by maleylacetoacetate isomerase: maiA (KDD17_16965).
5) 4-Fumarylacetoacetate <=> Acetoacetate + Fumarate. Acetoacetate + Fumarate <=> 4-Fumarylacetoacetate + H2O (R01364, EC 3.7.1.2). Catalysed by fumarylacetoacetase: fahA (KDD17_16940).

Ubiquinone biosynthesis, prokaryotes, chorismate (+ polyprenyl-PP) => ubiquinol (module M00117, partly present):
1) Chorismate <=> 4-Hydroxybenzoate. Reaction R01302. No gene is listed for this step.
2) 4-Hydroxybenzoate + all-trans-Polyprenyl diphosphate <=> 4-Hydroxy-3-polyprenylbenzoate. all-trans-Polyprenyl diphosphate + 4-Hydroxybenzoate <=> 4-Hydroxy-3-polyprenylbenzoate + Diphosphate (R05000, EC 2.5.1.39). Catalysed by 4-hydroxybenzoate polyprenyltransferase: KDD17_11645.
3) 4-Hydroxy-3-polyprenylbenzoate <=> 2-Polyprenylphenol. Reaction R04985. No gene is listed for this step.
4) 2-Polyprenylphenol <=> 2-Polyprenyl-6-hydroxyphenol. Reaction R08768. No gene is listed for this step.
5) 2-Polyprenyl-6-hydroxyphenol <=> 2-Polyprenyl-6-methoxyphenol. 2-Polyprenyl-6-hydroxyphenol + S-Adenosyl-L-methionine <=> 2-Polyprenyl-6-methoxyphenol + S-Adenosyl-L-homocysteine (R08769, EC 2.1.1.222). Catalysed by 2-polyprenyl-6-hydroxyphenyl methylase / 3-demethylubiquinone-9 3-methyltransferase: ubiG (KDD17_00875), ubiG (KDD17_15110).
6) 2-Polyprenyl-6-methoxyphenol <=> 2-Methoxy-6-all-trans-polyprenyl-1,4-benzoquinol. 2-Polyprenyl-6-methoxyphenol + Oxygen <=> 2-Methoxy-6-all-trans-polyprenyl-1,4-benzoquinol + H2O (R12658, EC 1.14.13.-). Catalysed by 2-octaprenyl-6-methoxyphenol hydroxylase: KDD17_04000, KDD17_16620.
7) 2-Methoxy-6-all-trans-polyprenyl-1,4-benzoquinol <=> 5-Methoxy-2-methyl-3-(all-trans-polyprenyl)benzene-1,4-diol. S-Adenosyl-L-methionine + 2-Methoxy-6-all-trans-polyprenyl-1,4-benzoquinol <=> S-Adenosyl-L-homocysteine + 5-Methoxy-2-methyl-3-(all-trans-polyprenyl)benzene-1,4-diol (R09737, EC 2.1.1.201). Catalysed by demethylmenaquinone methyltransferase / 2-methoxy-6-polyprenyl-1,4-benzoquinol methylase: ubiE (KDD17_15210).
8) 5-Methoxy-2-methyl-3-(all-trans-polyprenyl)benzene-1,4-diol <=> 3-Demethylubiquinol. Reaction R12067. No gene is listed for this step.
9) 3-Demethylubiquinol <=> Ubiquinol. S-Adenosyl-L-methionine + 3-Demethylubiquinol <=> S-Adenosyl-L-homocysteine + Ubiquinol (R12657, EC 2.1.1.64). Catalysed by 2-polyprenyl-6-hydroxyphenyl methylase / 3-demethylubiquinone-9 3-methyltransferase: ubiG.

Cobalamin biosynthesis, cobyrinate a,c-diamide => cobalamin (module M00122, partly present):
1) Cob(II)yrinate a,c diamide <=> Adenosyl cobyrinate a,c diamide. 2 ATP + 2 Cob(II)yrinate a,c diamide + [Reduced NADPH---hemoprotein reductase] <=> 2 Triphosphate + 2 Adenosyl cobyrinate a,c diamide + [Oxidized NADPH---hemoprotein reductase] (R12184, EC 2.5.1.17). Catalysed by cob(I)alamin adenosyltransferase: KDD17_12320; cob(I)alamin adenosyltransferase: cobO (KDD17_14200).
2) Adenosyl cobyrinate a,c diamide <=> Adenosyl cobyrinate hexaamide. Adenosyl cobyrinate a,c diamide + 4 L-Glutamine + 4 ATP + 4 H2O <=> Adenosyl cobyrinate hexaamide + 4 L-Glutamate + 4 Orthophosphate + 4 ADP (R05225, EC 6.3.5.10). Catalysed by adenosylcobyric acid synthase: KDD17_09690.
3) Adenosyl cobyrinate hexaamide <=> Adenosyl cobinamide. ATP + Adenosyl cobyrinate hexaamide + (R)-1-Aminopropan-2-ol <=> ADP + Orthophosphate + Adenosyl cobinamide (R07302, EC 6.3.1.10). Catalysed by cobalamin biosynthesis protein CobC: KDD17_12590.
4) Adenosyl cobinamide <=> Adenosyl cobinamide phosphate. Reaction R05221 or R06558. No gene is listed for this step.
* Alternative to steps 3-4: Adenosyl cobyrinate hexaamide <=> Adenosyl cobinamide phosphate. Adenosyl cobyrinate hexaamide + D-1-Aminopropan-2-ol O-phosphate + ATP <=> Adenosyl cobinamide phosphate + ADP + Orthophosphate (R06529, EC 6.3.1.10). Catalysed by cobalamin biosynthesis protein CobC: KDD17_12590.
5) Adenosyl cobinamide phosphate <=> Adenosine-GDP-cobinamide. Reaction R05222. No gene is listed for this step.
6) New starting compound: Dimethylbenzimidazole <=> N1-(5-Phospho-alpha-D-ribosyl)-5,6-dimethylbenzimidazole. Reaction R04148. No gene is listed for this step.
7) N1-(5-Phospho-alpha-D-ribosyl)-5,6-dimethylbenzimidazole <=> alpha-Ribazole. Reaction R04594. No gene is listed for this step.
8) Adenosine-GDP-cobinamide + alpha-Ribazole <=> Cobamide coenzyme. Cobamide coenzyme + GMP <=> Adenosine-GDP-cobinamide + alpha-Ribazole (R05223, EC 2.7.8.26). Catalysed by adenosylcobinamide-GDP ribazoletransferase: cobS (KDD17_08965).

Pyridoxal phosphate biosynthesis, erythrose-4P => pyridoxal-P (module M00124, partly present):
1) D-Erythrose 4-phosphate <=> 4-Phospho-D-erythronate. Reaction R01825. No gene is listed for this step.
2) 4-Phospho-D-erythronate <=> 2-Oxo-3-hydroxy-4-phosphobutanoate. Reaction R04210. No gene is listed for this step.
3) 2-Oxo-3-hydroxy-4-phosphobutanoate <=> O-Phospho-4-hydroxy-L-threonine. O-Phospho-4-hydroxy-L-threonine + 2-Oxoglutarate <=> 2-Oxo-3-hydroxy-4-phosphobutanoate + L-Glutamate (R05085, EC 2.6.1.52). Catalysed by phosphoserine aminotransferase: KDD17_15255.
4) O-Phospho-4-hydroxy-L-threonine <=> 2-Amino-3-oxo-4-phosphonooxybutyrate. O-Phospho-4-hydroxy-L-threonine + NAD+ <=> 2-Amino-3-oxo-4-phosphonooxybutyrate + NADH + H+ (R05681, EC 1.1.1.262). Catalysed by 4-hydroxythreonine-4-phosphate dehydrogenase: pdxA (KDD17_06160).
5) 2-Amino-3-oxo-4-phosphonooxybutyrate <=> 3-Amino-2-oxopropyl phosphate. 2-Amino-3-oxo-4-phosphonooxybutyrate <=> 3-Amino-2-oxopropyl phosphate + CO2 (R07406, EC 1.1.1.262). Catalysed by 4-hydroxythreonine-4-phosphate dehydrogenase: pdxA.
6) 3-Amino-2-oxopropyl phosphate <=> Pyridoxine phosphate. 3-Amino-2-oxopropyl phosphate + 1-Deoxy-D-xylulose 5-phosphate <=> Pyridoxine phosphate + Orthophosphate + 2 H2O (R05838, EC 2.6.99.2). Catalysed by pyridoxine 5-phosphate synthase: KDD17_12460.
7) Pyridoxine phosphate <=> Pyridoxal phosphate. Pyridoxine phosphate + Oxygen <=> Hydrogen peroxide + Pyridoxal phosphate (R00278, EC 1.4.3.5). Catalysed by pyridoxamine 5'-phosphate oxidase: pdxH (KDD17_07815).

Betaine degradation, bacteria, betaine => pyruvate (module M00975, partly present):
1) Betaine <=> N,N-Dimethylglycine. Reaction R13016. No gene is listed for this step.
2) N,N-Dimethylglycine <=> Sarcosine. N,N-Dimethylglycine + Tetrahydrofolate + Electron-transferring flavoprotein <=> Sarcosine + 5,10-Methylenetetrahydrofolate + Reduced electron-transferring flavoprotein (R01565, EC 1.5.8.4). Catalysed by dimethylglycine dehydrogenase: KDD17_01820, KDD17_04860, KDD17_16700, KDD17_17090.
3) Sarcosine <=> Glycine. Sarcosine + H2O + Oxygen <=> Glycine + Formaldehyde + Hydrogen peroxide (R00610, EC 1.5.3.1). Catalysed by sarcosine oxidase, subunit alpha: KDD17_04475; sarcosine oxidase, subunit beta: KDD17_04460; sarcosine oxidase, subunit delta: KDD17_04470; sarcosine oxidase, subunit gamma: KDD17_04480, KDD17_09175. Alternatively: Sarcosine + Tetrahydrofolate + Oxygen <=> Glycine + 5,10-Methylenetetrahydrofolate + Hydrogen peroxide (R12967, EC 1.5.3.24). Catalysed by sarcosine oxidase, subunit alpha: KDD17_04475; sarcosine oxidase, subunit beta: KDD17_04460; sarcosine oxidase, subunit delta: KDD17_04470; sarcosine oxidase, subunit gamma: KDD17_04480, KDD17_09175.
4) Glycine <=> L-Serine. Reaction R00945 (KDD17_10945), as in step 1 of module M00140.
5) L-Serine <=> Pyruvate. L-Serine <=> Pyruvate + Ammonia (R00220, EC 4.3.1.19). Catalysed by threonine dehydratase: KDD17_00085, KDD17_10595, ilvA (KDD17_15005).

Fatty acid biosynthesis, initiation (module M00082, partly present):
1) Acetyl-CoA <=> Malonyl-CoA. Reaction R00742 (KDD17_13125, KDD17_16295), as in step 1 of module M00376.
2) Malonyl-CoA <=> Malonyl-[acyl-carrier protein]. Malonyl-CoA + Acyl-carrier protein <=> CoA + Malonyl-[acyl-carrier protein] (R01626, EC 2.3.1.39). Catalysed by [acyl-carrier-protein] S-malonyltransferase: fabD (KDD17_05175).
3) From the substrate of step 1: Acetyl-CoA <=> Acetyl-[acyl-carrier protein]. Reaction R01624. No gene is listed for this step.
4) Acetyl-[acyl-carrier protein] + Malonyl-[acyl-carrier protein] <=> Acetoacetyl-[acp]. Reaction R04355 (fabB, fabF), as in step 1 of module M00083.
* Alternative to steps 3-4: Acetyl-CoA + Malonyl-[acyl-carrier protein] <=> Acetoacetyl-[acp]. Acetyl-CoA + Malonyl-[acyl-carrier protein] <=> Acetoacetyl-[acp] + CoA + CO2 (R10707, EC 2.3.1.180). Catalysed by 3-oxoacyl-[acyl-carrier-protein] synthase III: KDD17_07635.

Spirilloxanthin biosynthesis, bacteria, lycopene => spirilloxanthin (module M01039, partly present):
1) Lycopene <=> 1-Hydroxy-1,2-dihydrolycopene. Lycopene + H2O <=> 1-Hydroxy-1,2-dihydrolycopene (R07519, EC 4.2.1.131). Catalysed by carotenoid 1,2-hydratase: KDD17_18645.
2) 1-Hydroxy-1,2-dihydrolycopene <=> 3,4-Dehydrorhodopin. Reaction R07520. No gene is listed for this step.
3) 3,4-Dehydrorhodopin <=> Anhydrorhodovibrin. 3,4-Dehydrorhodopin + S-Adenosyl-L-methionine <=> Anhydrorhodovibrin + S-Adenosyl-L-homocysteine (R07521, EC 2.1.1.210). Catalysed by demethylspheroidene O-methyltransferase: KDD17_18350.
4) Anhydrorhodovibrin <=> Rhodovibrin. Anhydrorhodovibrin + H2O <=> Rhodovibrin (R07522, EC 4.2.1.131). Catalysed by carotenoid 1,2-hydratase: KDD17_18645.
5) Rhodovibrin <=> Hydroxyspirilloxanthin. Reaction R07523. No gene is listed for this step.
6) Hydroxyspirilloxanthin <=> Spirilloxanthin. Hydroxyspirilloxanthin + S-Adenosyl-L-methionine <=> Spirilloxanthin + S-Adenosyl-L-homocysteine (R07524, EC 2.1.1.210). Catalysed by demethylspheroidene O-methyltransferase: KDD17_18350.

Phenylalanine biosynthesis, chorismate => phenylpyruvate => phenylalanine (module M00024, partly present):
1) Chorismate <=> Prephenate (R01715, EC 5.4.99.5). Catalysed by chorismate mutase: KDD17_12695.
2) Prephenate <=> Phenylpyruvate. Prephenate <=> Phenylpyruvate + H2O + CO2 (R01373, EC 4.2.1.51, 4.2.1.91). Catalysed by cyclohexadienyl dehydratase: KDD17_01300; prephenate dehydratase: KDD17_12880.
3) Phenylpyruvate <=> L-Phenylalanine. L-Phenylalanine + 2-Oxoglutarate <=> Phenylpyruvate + L-Glutamate (R00694, EC 2.6.1.1, 2.6.1.9). Catalysed by aspartate aminotransferase: KDD17_03440, KDD17_17065; aspartate aminotransferase: KDD17_13500; histidinol-phosphate aminotransferase: KDD17_09645, KDD17_11330.

GABA (gamma-Aminobutyrate) shunt (module M00027, partly present):
1) L-Glutamate <=> 4-Aminobutanoate. Reaction R00261. No gene is listed for this step.
2) 4-Aminobutanoate <=> Succinate semialdehyde. 4-Aminobutanoate + 2-Oxoglutarate <=> Succinate semialdehyde + L-Glutamate (R01648, EC 2.6.1.19). Catalysed by 4-aminobutyrate aminotransferase / (S)-3-amino-2-methylpropionate transaminase / 5-aminovalerate transaminase: gabT.
3) Succinate semialdehyde <=> Succinate. Succinate semialdehyde + NAD+ + H2O <=> Succinate + NADH + H+ (R00713, EC 1.2.1.16). Catalysed by succinate-semialdehyde dehydrogenase / glutarate-semialdehyde dehydrogenase: KDD17_16240. Alternatively: Succinate semialdehyde + NADP+ + H2O <=> Succinate + NADPH + H+ (R00714, EC 1.2.1.16, 1.2.1.79). Catalysed by succinate-semialdehyde dehydrogenase / glutarate-semialdehyde dehydrogenase: KDD17_16240.

Methionine degradation (module M00035, partly present):
1) L-Methionine <=> S-Adenosyl-L-methionine. Orthophosphate + Diphosphate + S-Adenosyl-L-methionine <=> ATP + L-Methionine + H2O (R00177, EC 2.5.1.6). Catalysed by S-adenosylmethionine synthetase: metK (KDD17_10490).
2) S-Adenosyl-L-methionine <=> S-Adenosyl-L-homocysteine. S-Adenosyl-L-methionine + DNA cytosine <=> S-Adenosyl-L-homocysteine + 5-Methylcytosine in DNA (R04858, EC 2.1.1.37). Catalysed by DNA (cytosine-5)-methyltransferase 1: KDD17_08840.
3) S-Adenosyl-L-homocysteine <=> L-Homocysteine. S-Adenosyl-L-homocysteine + H2O <=> Adenosine + L-Homocysteine (R00192, EC 3.13.2.1). Catalysed by adenosylhomocysteinase: KDD17_14770.
4) L-Serine + L-Homocysteine <=> L-Cystathionine. Reaction R01290. No gene is listed for this step.

CMP-KDO biosynthesis, ribulose-5P => CMP-KDO (module M00063, partly present):
1) D-Ribulose 5-phosphate <=> D-Arabinose 5-phosphate. D-Arabinose 5-phosphate <=> D-Ribulose 5-phosphate (R01530, EC 5.3.1.13). Catalysed by arabinose-5-phosphate isomerase: KDD17_14535.
2) D-Arabinose 5-phosphate <=> 3-Deoxy-D-manno-octulosonate 8-phosphate. 3-Deoxy-D-manno-octulosonate 8-phosphate + Orthophosphate <=> Phosphoenolpyruvate + D-Arabinose 5-phosphate + H2O (R03254, EC 2.5.1.55). Catalysed by 2-dehydro-3-deoxyphosphooctonate aldolase (KDO 8-P synthase): kdsA (KDD17_14545).
3) 3-Deoxy-D-manno-octulosonate 8-phosphate <=> 3-Deoxy-D-manno-octulosonate. Reaction R03350. No gene is listed for this step.
4) 3-Deoxy-D-manno-octulosonate <=> CMP-3-deoxy-D-manno-octulosonate. CTP + 3-Deoxy-D-manno-octulosonate <=> Diphosphate + CMP-3-deoxy-D-manno-octulosonate (R03351, EC 2.7.7.38). Catalysed by 3-deoxy-manno-octulosonate cytidylyltransferase (CMP-KDO synthetase): KDD17_14540.

Isoleucine biosynthesis, pyruvate => 2-oxobutanoate (module M00535, partly present):
1) Pyruvate <=> (R)-2-Methylmalate. Reaction R07399. No gene is listed for this step.
2) (R)-2-Methylmalate <=> 2-Methylmaleate. (R)-2-Methylmalate <=> 2-Methylmaleate + H2O (R03896, EC 4.2.1.35). Catalysed by 3-isopropylmalate/(R)-2-methylmalate dehydratase large subunit: leuC; 3-isopropylmalate/(R)-2-methylmalate dehydratase small subunit: leuD.
3) 2-Methylmaleate <=> D-erythro-3-Methylmalate. 2-Methylmaleate + H2O <=> D-erythro-3-Methylmalate (R03898, EC 4.2.1.35). Catalysed by 3-isopropylmalate/(R)-2-methylmalate dehydratase large subunit: leuC; 3-isopropylmalate/(R)-2-methylmalate dehydratase small subunit: leuD.
4) D-erythro-3-Methylmalate <=> 2-Oxobutanoate. 2-Oxobutanoate + CO2 + NADH + H+ <=> D-erythro-3-Methylmalate + NAD+ (R00994, EC 1.1.1.85). Catalysed by 3-isopropylmalate dehydrogenase: KDD17_14085.

UDP-MurNAc biosynthesis, anhMurNAc => UDP-MurNAc (module M00996, partly present):
1) 1,6-Anhydro-N-acetyl-beta-muramate <=> N-Acetylmuramic acid 6-phosphate. ATP + 1,6-Anhydro-N-acetyl-beta-muramate + H2O <=> ADP + N-Acetylmuramic acid 6-phosphate (R12755, EC 2.7.1.170). Catalysed by anhydro-N-acetylmuramic acid kinase: KDD17_07585.
2) N-Acetylmuramic acid 6-phosphate <=> N-Acetylmuramate. Reaction R11785. No gene is listed for this step.
3) N-Acetylmuramate <=> N-Acetylmuramic acid alpha-1-phosphate. N-Acetylmuramate + ATP <=> N-Acetylmuramic acid alpha-1-phosphate + ADP (R11024, EC 2.7.1.221). Catalysed by N-acetylmuramate 1-kinase: KDD17_14815.
4) N-Acetylmuramic acid alpha-1-phosphate <=> UDP-N-acetylmuramate. N-Acetylmuramic acid alpha-1-phosphate + UTP <=> UDP-N-acetylmuramate + Diphosphate (R11025, EC 2.7.7.99). Catalysed by N-acetyl-alpha-D-muramate 1-phosphate uridylyltransferase: KDD17_14820.

Assimilatory nitrate reduction, nitrate => ammonia (module M00531, partly present):
1) Nitrate <=> Nitrite. Reaction R00791 or R00794 or R00796 or R00798. No gene is listed for this step.
2) Nitrite <=> Ammonia. Ammonia + 3 NAD+ + 2 H2O <=> Nitrite + 3 NADH + 3 H+ (R00787, EC 1.7.1.4). Catalysed by nitrite reductase [NAD(P)H] small subunit: nirD (KDD17_04795); nitrite reductase [NAD(P)H] large subunit: nirB (KDD17_04800). Alternatively: Ammonia + 3 NADP+ + 2 H2O <=> Nitrite + 3 NADPH + 3 H+ (R00789, EC 1.7.1.4). Catalysed by nitrite reductase [NAD(P)H] small subunit: nirD; nitrite reductase [NAD(P)H] large subunit: nirB.

UDP-GalNAcA biosynthesis, UDP-GlcNAc => UDP-GalNAcA (module M01036, partly present):
1) UDP-N-acetyl-alpha-D-glucosamine <=> UDP-N-acetyl-2-amino-2-deoxy-D-glucuronate. UDP-N-acetyl-alpha-D-glucosamine + 2 NAD+ + H2O <=> UDP-N-acetyl-2-amino-2-deoxy-D-glucuronate + 2 NADH + 2 H+ (R00421, EC 1.1.1.136). Catalysed by UDP-N-acetyl-D-glucosamine/UDP-N-acetyl-D-galactosamine dehydrogenase: KDD17_01010.
2) UDP-N-acetyl-2-amino-2-deoxy-D-glucuronate <=> UDP-N-acetyl-D-galactosaminuronic acid. Reaction R08706. No gene is listed for this step.
3) From the substrate of step 1: UDP-N-acetyl-alpha-D-glucosamine <=> UDP-N-acetyl-D-galactosamine. Reaction R00418. No gene is listed for this step.
4) UDP-N-acetyl-D-galactosamine <=> UDP-N-acetyl-D-galactosaminuronic acid. UDP-N-acetyl-D-galactosamine + 2 NAD+ + H2O <=> UDP-N-acetyl-D-galactosaminuronic acid + 2 NADH + 2 H+ (R06894, EC 1.1.1.-). Catalysed by UDP-N-acetyl-D-glucosamine/UDP-N-acetyl-D-galactosamine dehydrogenase: KDD17_01010.

Further reactions:
* (25R)-3alpha,7alpha,12alpha-Trihydroxy-5beta-cholestan-26-oyl-CoA <=> (25S)-3alpha,7alpha,12alpha-Trihydroxy-5beta-cholestan-26-oyl-CoA (R08734, EC 5.1.99.4). Catalysed by alpha-methylacyl-CoA racemase: KDD17_13540.
* (25R)-3alpha,7alpha-Dihydroxy-5beta-cholestanoyl-CoA <=> (25S)-3alpha,7alpha-Dihydroxy-5beta-cholestanoyl-CoA (R08739, EC 5.1.99.4). Catalysed by alpha-methylacyl-CoA racemase: KDD17_13540.
* 2-Hydroxymuconate <=> gamma-Oxalocrotonate (R03966, EC 5.3.2.6). Catalysed by 4-oxalocrotonate tautomerase: KDD17_17240.
* 2-Hydroxy-5-methyl-cis,cis-muconate <=> 2-Oxo-5-methyl-cis-muconate (R05389, EC 5.3.2.6). Catalysed by 4-oxalocrotonate tautomerase: KDD17_17240.
* 3-Oxo-OPC8-CoA <=> OPC6-CoA. OPC6-CoA + Acetyl-CoA <=> CoA + 3-Oxo-OPC8-CoA (R07891, EC 2.3.1.16). Catalysed by acetyl-CoA acyltransferase: KDD17_17720.
* 3-Oxo-OPC6-CoA <=> OPC4-CoA. OPC4-CoA + Acetyl-CoA <=> CoA + 3-Oxo-OPC6-CoA (R07895, EC 2.3.1.16). Catalysed by acetyl-CoA acyltransferase: KDD17_17720.
* 3-Oxo-OPC4-CoA <=> (+)-7-Isojasmonic acid CoA. (+)-7-Isojasmonic acid CoA + Acetyl-CoA <=> CoA + 3-Oxo-OPC4-CoA (R07899, EC 2.3.1.16). Catalysed by acetyl-CoA acyltransferase: KDD17_17720.
* Pyruvate <=> Oxaloacetate. ATP + Pyruvate + HCO3- <=> ADP + Orthophosphate + Oxaloacetate (R00344, EC 6.4.1.1). Catalysed by pyruvate carboxylase: KDD17_08825.
* 2-Oxoglutarate <=> L-Glutamate. L-Glutamate + NADP+ + H2O <=> 2-Oxoglutarate + Ammonia + NADPH + H+ (R00248, EC 1.4.1.13, 1.4.1.3). Catalysed by glutamate dehydrogenase (NAD(P)+): KDD17_09210; glutamate synthase (NADPH) large chain: gltB (KDD17_14400); glutamate synthase (NADPH) small chain: KDD17_14415.
* GTP <=> Formamidopyrimidine nucleoside triphosphate. GTP + H2O <=> Formamidopyrimidine nucleoside triphosphate (R00428, EC 3.5.4.16). Catalysed by GTP cyclohydrolase IB: KDD17_03880.
* Formamidopyrimidine nucleoside triphosphate <=> 2,5-Diaminopyrimidine nucleoside triphosphate. Formamidopyrimidine nucleoside triphosphate + H2O <=> 2,5-Diaminopyrimidine nucleoside triphosphate + Formate (R05046, EC 3.5.4.16). Catalysed by GTP cyclohydrolase IB: KDD17_03880.
* 2,5-Diaminopyrimidine nucleoside triphosphate <=> 2,5-Diamino-6-(5'-triphosphoryl-3',4'-trihydroxy-2'-oxopentyl)-amino-4-oxopyrimidine (R05048, EC 3.5.4.16). Catalysed by GTP cyclohydrolase IB: KDD17_03880.
* 2,5-Diamino-6-(5'-triphosphoryl-3',4'-trihydroxy-2'-oxopentyl)-amino-4-oxopyrimidine <=> 7,8-Dihydroneopterin 3'-triphosphate. 7,8-Dihydroneopterin 3'-triphosphate + H2O <=> 2,5-Diamino-6-(5'-triphosphoryl-3',4'-trihydroxy-2'-oxopentyl)-amino-4-oxopyrimidine (R04639, EC 3.5.4.16). Catalysed by GTP cyclohydrolase IB: KDD17_03880.
* 6-(Hydroxymethyl)-7,8-dihydropterin <=> 6-Hydroxymethyl-7,8-dihydropterin diphosphate. ATP + 6-(Hydroxymethyl)-7,8-dihydropterin <=> AMP + 6-Hydroxymethyl-7,8-dihydropterin diphosphate (R03503, EC 2.7.6.3). Catalysed by 2-amino-4-hydroxy-6-hydroxymethyldihydropteridine diphosphokinase: folK (KDD17_12480).
* 6-(Hydroxymethyl)-7,8-dihydropterin <=> Dihydropteroate. 6-(Hydroxymethyl)-7,8-dihydropterin + 4-Aminobenzoate <=> Dihydropteroate + H2O (R03066, EC 2.5.1.15). Catalysed by dihydropteroate synthase: folP (KDD17_03935).
* 6-Hydroxymethyl-7,8-dihydropterin diphosphate <=> Dihydropteroate. 6-Hydroxymethyl-7,8-dihydropterin diphosphate + 4-Aminobenzoate <=> Diphosphate + Dihydropteroate (R03067, EC 2.5.1.15). Catalysed by dihydropteroate synthase: folP.
* Dihydropteroate <=> Dihydrofolate. ATP + Dihydropteroate + L-Glutamate <=> ADP + Orthophosphate + Dihydrofolate (R02237, EC 6.3.2.12, 6.3.2.17). Catalysed by dihydrofolate synthase / folylpolyglutamate synthase: KDD17_16300.
* 5'-Methylthioadenosine <=> S-Methyl-5-thio-D-ribose 1-phosphate. 5'-Methylthioadenosine + Orthophosphate <=> Adenine + S-Methyl-5-thio-D-ribose 1-phosphate (R01402, EC 2.4.2.28). Catalysed by 5'-methylthioadenosine phosphorylase: KDD17_09770; purine-nucleoside/S-methyl-5'-thioadenosine phosphorylase / adenosine deaminase: pgeF.
* 5-Methylphenazine-1-carboxylate <=> Pyocyanine. 5-Methylphenazine-1-carboxylate + NADH + Oxygen <=> Pyocyanine + NAD+ + CO2 + H2O (R11346, EC 1.14.13.218). Catalysed by 5-methylphenazine-1-carboxylate 1-monooxygenase: KDD17_04110.
* 2-Phosphoglycolate <=> Glycolate. 2-Phosphoglycolate + H2O <=> Glycolate + Orthophosphate (R01334, EC 3.1.3.18). Catalysed by phosphoglycolate phosphatase: KDD17_08405, KDD17_11945.
* Glycolate + Oxygen <=> Glyoxylate + Hydrogen peroxide (R00475, EC 1.1.3.15). Catalysed by glycolate dehydrogenase FAD-linked subunit: KDD17_16180; glycolate dehydrogenase FAD-binding subunit: KDD17_16185; glycolate dehydrogenase iron-sulfur subunit: glcF (KDD17_16195).
* Hydroxypyruvate <=> D-Glycerate. D-Glycerate + NADP+ <=> Hydroxypyruvate + NADPH + H+ (R01392, EC 1.1.1.79, 1.1.1.81). Catalysed by glyoxylate/hydroxypyruvate reductase: KDD17_00570.
* Glycine <=> Ammonia. Glycine + Tetrahydrofolate + NAD+ <=> 5,10-Methylenetetrahydrofolate + Ammonia + CO2 + NADH + H+ (R01221, EC 1.4.1.27). Catalysed by dihydrolipoyl dehydrogenase: lpdA; glycine cleavage system H protein: gcvH (KDD17_00705).
* 4-Amino-5-hydroxymethyl-2-methylpyrimidine diphosphate + 2-(2-Carboxy-4-methylthiazol-5-yl)ethyl phosphate <=> Thiamin monophosphate. 4-Amino-5-hydroxymethyl-2-methylpyrimidine diphosphate + 2-(2-Carboxy-4-methylthiazol-5-yl)ethyl phosphate <=> Thiamin monophosphate + Diphosphate + CO2 (R10712, EC 2.5.1.3). Catalysed by thiamine-phosphate pyrophosphorylase: KDD17_06230.
* Demethylmenaquinol <=> Menaquinol. Demethylmenaquinol + S-Adenosyl-L-methionine <=> Menaquinol + S-Adenosyl-L-homocysteine (R09736, EC 2.1.1.163). Catalysed by demethylmenaquinone methyltransferase / 2-methoxy-6-polyprenyl-1,4-benzoquinol methylase: ubiE.
* D-Xylulose <=> D-Xylulose 5-phosphate. ATP + D-Xylulose <=> ADP + D-Xylulose 5-phosphate (R01639, EC 2.7.1.17). Catalysed by xylulokinase: xylB (KDD17_01960).
* trans-3-Hydroxycinnamate <=> trans-2,3-Dihydroxycinnamate. trans-3-Hydroxycinnamate + Oxygen + NADH + H+ <=> trans-2,3-Dihydroxycinnamate + H2O + NAD+ (R06787, EC 1.14.13.127). Catalysed by 3-(3-hydroxy-phenyl)propionate hydroxylase: KDD17_16955.
* Coproporphyrin III <=> Fe-coproporphyrin III. Fe-coproporphyrin III + 2 H+ <=> Coproporphyrin III + Fe2+ (R11329, EC 4.99.1.9). Catalysed by protoporphyrin/coproporphyrin ferrochelatase: KDD17_15080.
* L-Tryptophan <=> L-Formylkynurenine. L-Tryptophan + Oxygen <=> L-Formylkynurenine (R00678, EC 1.13.11.11). Catalysed by tryptophan 2,3-dioxygenase: KDD17_04955.
* 3-Hydroxy-L-kynurenine <=> 3-Hydroxyanthranilate. 3-Hydroxy-L-kynurenine + H2O <=> 3-Hydroxyanthranilate + L-Alanine (R02668, EC 3.7.1.3). Catalysed by kynureninase: kynU (KDD17_04960).
* Nicotinate D-ribonucleotide <=> Deamino-NAD+. ATP + Nicotinate D-ribonucleotide <=> Diphosphate + Deamino-NAD+ (R03005, EC 2.7.7.18). Catalysed by nicotinate-nucleotide adenylyltransferase: KDD17_00815.
* Deamino-NAD+ <=> NAD+. ATP + Deamino-NAD+ + Ammonia <=> AMP + Diphosphate + NAD+ (R00189, EC 6.3.1.5). Catalysed by NAD+ synthase: KDD17_00675.
